Model Exported from COBRA Toolbox (emilpaulitz/PCM): glycerolipid metabolism
Organism: Arabidopsis thaliana
5 reactions and 13 genes.

reaction | equation | compartment | EC | gene rule | PMID
R01036: glycerol:NAD+ oxidoreductase | NAD+ + Glycerol -> NADH + H+, proton + D-Glyceraldehyde | chloroplast | 1.1.1.21, 1.1.1.72 | GRMZM2G059314_T07.CDS or GRMZM2G059314_T01.CDS or GRMZM2G059314_T05.CDS or GRMZM2G059314_T02.CDS | -
SQD1: UDP-sulfoquinovose synthase | UDP-Glucose + H+, proton + Sulfite -> H2O, water + UDP-6-sulfoquinovose | chloroplast | 3.13.1.1 | CFC21_002510 or CFC21_007264 or CFC21_012132 or lcl_CM022211.1_prot_KAF6984516.1_3082 or lcl_CM022212.1_prot_KAF6990004.1_3204 or lcl_CM022213.1_prot_KAF6995680.1_3157 | -
R01752: D-glyceraldehyde:NAD+ oxidoreductase | H2O, water + NAD+ + D-Glyceraldehyde -> NADH + 2 H+, proton + Glycerate | chloroplast | 1.2.1.3 | ALDH3I1 | -
R00847: ATP:glycerol 3-phosphotransferase | Adenosine 5-triphosphate + Glycerol <-> Adenosine 5-diphosphate + H+, proton + sn-Glycerol 3-phosphate | chloroplast | 2.7.1.30 | Potri.009G122300 or Potri.003G030900 | -
R01041: glycerol:NADP+ oxidoreductase | NADP+ + Glycerol -> NADPH + H+, proton + D-Glyceraldehyde | chloroplast | 1.1.1.2, 1.1.1.21, 1.1.1.372, 1.1.1.72 | GRMZM2G059314_T07.CDS or GRMZM2G059314_T01.CDS or GRMZM2G059314_T05.CDS or GRMZM2G059314_T02.CDS | -